One subsystem of Shewanella_sp._MR-4_SEED_model (yw595/SEED), a genome-scale metabolic model of Shewanella sp.: 9 reactions and 7 genes.

reaction | equation | compartment | EC | gene rule | PMID
L-Histidinol-phosphate phosphohydrolase | H2O + L-histidinol-phosphate → Phosphate + H+ + L-Histidinol | cytosol | 3.1.3.15 | peg.1712 | -
L-Histidinol:NAD+ oxidoreductase | NAD + L-Histidinol ⇌ NADH + H+ + L-Histidinal | cytosol | 1.1.1.23 | peg.1714 | -
L-Histidinal:NAD+ oxidoreductase | H2O + NAD + L-Histidinal ⇌ NADH + 2 H+ + L-Histidine | cytosol | 1.1.1.23 | peg.1714 | -
5-Amino-2-oxopentanoate:2-oxoglutarate aminotransferase | 2-Oxoglutarate + L-histidinol-phosphate ⇌ L-Glutamate + imidazole acetol-phosphate | cytosol | 2.6.1.9 | peg.1713 | -
1-(5-Phospho-D-ribosyl)-ATP:pyrophosphate phosphoribosyl-transferase | ATP + PRPP → PPi + Phosphoribosyl-ATP | cytosol | 2.4.2.17 | peg.1715 | -
Phosphoribosyl-ATP pyrophosphohydrolase | H2O + Phosphoribosyl-ATP → PPi + Phosphoribosyl-AMP | cytosol | 3.6.1.31 | peg.1707 | -
1-(5-phospho-D-ribosyl)-AMP 1,6-hydrolase | H2O + Phosphoribosyl-AMP ⇌ phosphoribosylformiminoaicar-phosphate | cytosol | 3.5.4.19 | peg.1707 | -
Imidazole-glycerol-3-phosphate synthase | L-Glutamine + phosphoribulosylformimino-AICAR-phosphate → L-Glutamate + H+ + D-erythro-imidazol-glycerol-phosphate + AICAR | cytosol | 2.4.2.-, 4.1.3.-, 4.3.2.10 | peg.1709 and peg.1711 | -
D-erythro-1-(Imidazol-4-yl)glycerol 3-phosphate hydro-lyase | D-erythro-imidazol-glycerol-phosphate → H2O + imidazole acetol-phosphate | cytosol | 4.2.1.19 | peg.1712 | -

Subsystem: Histidine Biosynthesis